A KEGG organism pathway
Organism: Nocardia farcinica NCTC11134 (Prokaryotes > Bacteria > Actinomycetota > Nocardia)
Genes are placed on KEGG's reference pathway by orthology. The organism may not use every step.
Only part of this genome's gene assignments is listed here.

## Reactions
- dTDP-glucose => dTDP-4-oxo-6-deoxy-D-glucose. dTDP-glucose <=> dTDP-4-oxo-6-deoxy-D-glucose + H2O (R06513, EC 4.2.1.46). Catalysed by dTDP-glucose 4,6-dehydratase: rmlB (ERS450000_04028).

Name of this pathway: Biosynthesis of vancomycin group antibiotics - Nocardia farcinica NCTC11134
KEGG pathway nfr01055
Class: Metabolism > Metabolism of terpenoids and polyketides
